Miscellaneous in Homo sapiens
Subsystem of blankName (saracardoso/Metabolic_Models), a genome-scale metabolic model of Homo sapiens. It holds 53 reactions and 68 genes.

reaction | equation | compartment | EC | gene rule | PMID
MAR05407 | CO2 + H2O → carbonate | extracellular | 4.2.1.1 | CA12 or CA2 or CA9 or CA14 or CA6 or CA1 or NAE1 or CA3 or CA4 or CA7 or CA5B or CA5A or CA8 or CA13 | 10938543, 11493685, 12713833, 12747791, 14640555, 17259996, 17504134, 17826101, 7011879, 7672338 Closed in the default model.
MAR05409 | carbonate → H+ + HCO3- | extracellular | - | - | - Closed in the default model.
MAR03955 | CO2 + H2O → H+ + HCO3- | cytosol | 4.2.1.1 | CA12 or CA2 or CA9 or CA14 or CA6 or CA1 or NAE1 or CA3 or CA4 or CA7 or CA5B or CA5A or CA8 or CA13 | - Closed in the default model.
MAR08749 | H+ + HCO3- → carbonate | cytosol | - | - | - Closed in the default model.
MAR03984 | 2 H2O2 → 2 H2O + O2 | peroxisome | 1.11.1.6 | CAT or ABTB2 | 12054464, 1657986
MAR04201 | H2O2 + methanol → formaldehyde + 2 H2O | cytosol | 1.11.1.6, 1.11.1.7 | PRDX6 or EPX or CAT or PXDN or PXDNL or LPO | 12054464 Closed in the default model.
MAR04202 | methanol + NAD+ → formaldehyde + H+ + NADH | cytosol | 1.1.1.244 | ADHFE1 or ADH6 or PTGR3 or ADH1A or ADH7 or ADH1B or ADH5 or ADH4 or ADH1C | - Closed in the default model.
MAR05127 | NH4+ → H+ + NH3 | cytosol | - | - | - Closed in the default model.
MAR05128 | NH4+ → H+ + NH3 | extracellular | - | - | - Closed in the default model.
MAR05363 | H2O + triphosphate → H+ + Pi + PPi | cytosol | 3.6.1.25 | - | 11278456
MAR05406 | CO2 + H2O → carbonate | cytosol | 4.2.1.1 | CA12 or CA2 or CA9 or CA14 or CA6 or CA1 or NAE1 or CA3 or CA4 or CA7 or CA5B or CA5A or CA8 or CA13 | 10938543, 11493685, 12713833, 12747791, 14640555, 17259996, 17504134, 17826101, 7011879, 7672338 Closed in the default model.
MAR07794 | H2O + PPi → H+ + 2 Pi | nucleus | - | LHPP or PPA2 or PRUNE1 or PPA1 | -
MAR08617 | H2O + triphosphate → H+ + Pi + PPi | mitochondria | - | - | -
MAR08750 | H+ + HCO3- → carbonate | mitochondria | - | - | - Closed in the default model.
MAR08751 | CO2 + H2O → carbonate | mitochondria | 4.2.1.1 | CA5B or CA5A | - Closed in the default model.
MAR08752 | H2O2 + methanol → formaldehyde + 2 H2O | lysosome | 1.11.1.7, 1.11.1.8, 1.11.2.2 | MPO or TPO or PRDX6 or EPX or LPO | - Closed in the default model.
Thioredoxin (Ubiquinone 10) Reductase (NADPH) | H+ + NADPH + ubiquinone → NADP+ + ubiquinol | cytosol | 1.8.1.9 | TXNRD1 | 12435734, 8577704, 8999974
Thioredoxin (Ubiquinone 10) Reductase (NADH) | H+ + NADH + ubiquinone → NAD+ + ubiquinol | cytosol | 1.8.1.9 | TXNRD1 | 12435734, 8577704, 8999974
Steroyl Coenzyme A, Hydrogen-Donor:Oxygen Oxidoreductase Polyunsaturated Fatty Acid Biosynthesis | 2 ferrocytochrome B5 + 2 H+ + O2 + palmitoyl-CoA → 2 ferricytochrome B5 + 2 H2O + palmitoleoyl-CoA | cytosol | 1.14.19.1 | SCD or SCD5 | 15907797, 17530838, 18286258
Steroyl Coenzyme A, Hydrogen-Donor:Oxygen Oxidoreductase Polyunsaturated Fatty Acid Biosynthesis | 2 ferrocytochrome B5 + 2 H+ + O2 + stearoyl-CoA → 2 ferricytochrome B5 + 2 H2O + oleoyl-CoA | cytosol | 1.14.19.1 | SCD or SCD5 | 15907797, 17530838, 18286258
2-Amino-4-Hydroxy-6- (Erythro-1, 2, 3-Trihydroxypropyl) Dihydropteridine Triphosphate Phosphohydrolase (Alkaline Optimum) | 3 H2O + 6-[(1S,2R)-1,2-dihydroxy-3-triphosphooxypropyl]-7,8-dihydropterin → dihydroneopterin + 2 H+ + 3 Pi | extracellular | 3.1.3.1 | ALPL | 1730777 Closed in the default model.
3, 4-Dihydroxymandelaldehyde:NAD+ Oxidoreductase Tyrosine Metabolism | H2O + NAD+ + 3,4-dihydroxymandelaldehyde → 2 H+ + NADH + 3,4-dihydroxymandelate | mitochondria | 1.2.1.5 | ALDH3B1 or ALDH3A1 or ALDH3B2 or ALDH1A3 | 10424772, 11958479, 3466164 Closed in the default model.
3, 4-Dihydroxymandelaldehyde:NADP+ Oxidoreductase Tyrosine Metabolism | H2O + NADP+ + 3,4-dihydroxymandelaldehyde → 2 H+ + NADPH + 3,4-dihydroxymandelate | mitochondria | 1.2.1.5 | ALDH3B1 or ALDH3A1 or ALDH3B2 or ALDH1A3 | 11790142, 12604221 Closed in the default model.
3-Methoxy-4-Hydroxyphenylacetaldehyde:NAD+ Oxidoreductase Tyrosine Metabolism | H2O + NAD+ + 3-methoxy-4-hydroxyphenylacetaldehyde → 2 H+ + NADH + homovanillate | mitochondria | 1.2.1.5 | ALDH3B1 or ALDH3A1 or ALDH3B2 or ALDH1A3 | 17379813, 18621017 Closed in the default model.
3-Methoxy-4-Hydroxyphenylacetaldehyde:NADP+ Oxidoreductase Tyrosine Metabolism | H2O + NADP+ + 3-methoxy-4-hydroxyphenylacetaldehyde → 2 H+ + NADPH + homovanillate | mitochondria | 1.2.1.5 | ALDH3B1 or ALDH3A1 or ALDH3B2 or ALDH1A3 | 1898068 Closed in the default model.
3-Methoxy-4-Hydroxyphenylglycolaldehyde:NAD+ Oxidoreductase Tyrosine Metabolism | H2O + NAD+ + 3-methoxy-4-hydroxyphenylglycolaldehyde → 2 H+ + NADH + vanillylmandelate | mitochondria | 1.2.1.5 | ALDH3B1 or ALDH3A1 or ALDH3B2 or ALDH1A3 | 17379813, 18621017 Closed in the default model.
3-Methoxy-4-Hydroxyphenylglycolaldehyde:NADP+ Oxidoreductase Tyrosine Metabolism | H2O + NADP+ + 3-methoxy-4-hydroxyphenylglycolaldehyde → 2 H+ + NADPH + vanillylmandelate | mitochondria | 1.2.1.5 | ALDH3B1 or ALDH3A1 or ALDH3B2 or ALDH1A3 | 17379813, 18621017 Closed in the default model.
Uroporphyrinogen I Carboxy-Lyase | 4 H+ + uroporphyrinogen I ⇌ 4 CO2 + coproporphyrinogen I | extracellular | 4.1.1.37 | UROD | 17360334
Sterol O-Acyltransferase | cholesterol + (2E)-hexadecenoyl-CoA → cholesterol-ester-palmn + CoA | endoplasmic reticulum | 2.3.1.26 | SOAT1 or SOAT2 | 2760547, 7822296, 9242919
Glycerol-3-Phosphate 1-O-Acyltransferase | sn-glycerol-3-phosphate + (2E)-hexadecenoyl-CoA → 1-acylglycerol-3P-palmn + CoA | cytosol | 2.3.1.15 | GPAT3 or GPAT4 | 12573444, 17170135, 17389595
D-Galactosyl-N-Acetyl-D-Galactosaminyl- (N-Acetylneuraminyl)-D- Galactosyl-D-Glucosylceramide Galactohydrolase | H2O + GM1 → galactose + GM2 | extracellular | 3.2.1.23 | GLB1 | 12133002, 4475632, 5810070
Acyl-CoA Oxidase | butyryl-CoA + ubiquinone → crotonyl-CoA + ubiquinol | mitochondria | 1.3.3.6 | ACOX3 or ACOX1 | 17603022, 1774065, 3597357, 6240978, 7876265
Long-Chain-Acyl Coenzyme A Dehydrogenase | gamma-linolenoyl-CoA + 4 H+ + 2 malonyl-CoA + 2 NADPH + 2 O2 → 4 CO2 + 2 CoA + dihomo-gamma-linolenoyl-CoA + 2 H2O + 2 NADP+ | endoplasmic reticulum | 2.3.1.86 | - | - Closed in the default model.
Dihydrolipoyl Dehydrogenase | H+ + H2O2 + thiocyanate ⇌ H2O + hypothiocyanite | extracellular | 1.8.1.4 | LPO | 11013238, 9665099
RE0936E | H2O + beta-casomorphin → isoleucine + beta-casomorphin (1-6) | extracellular | - | ACE2 | 10969042, 11815627 Closed in the default model.
RE0937E | H2O + neocasomorphin → isoleucine + neocasomorphin (1-5) | extracellular | 3.1.6.2 | ACE2 | 10969042, 11815627 Closed in the default model.
RE0938E | H2O + apelin-13 → phenylalanine + apelin-(1-12) | extracellular | - | ACE2 | 10969042, 11384769, 11815627 Closed in the default model.
Chymase | 2 H2O + kinetensin ⇌ leucine + phenylalanine + kinetensin 1-7 | extracellular | 3.4.21.39 | CMA1 | 1800960
Peroxidase | 3 H2O2 + 2 Cyanosulfurous Acid Anion → 6 H+ + 2 H2O + 2 sulfite + 2 Cyanate | extracellular | 1.11.1.7 | LPO | 11013238
2',3'-Cyclic-Nucleotide 3'-Phosphodiesterase | H2O + 2,3-cyclic-UMP ⇌ H+ + 3-UMP | extracellular | 3.1.4.37 | CNP | 12225906
Carboxypeptidase A | H2O + kinetensin → leucine + kinetensin 1-8 | extracellular | 3.4.17.1 | CPA1 or CPA2 or CPA5 or CPA6 | 1800960 Closed in the default model.
Carboxypeptidase A | H2O + neuromedin N → leucine + neuromedin N(1-4) | extracellular | 3.4.17.1 | CPA1 or CPA2 or CPA5 or CPA6 | 1309362 Closed in the default model.
Peptidyl-Dipeptidase A | H2O + N-acetyl-seryl-aspartyl-lysyl-proline → N-acetyl-seryl-aspartate + lysyl-proline | extracellular | 3.4.15.1 | ACE2 or ACE | 11244003 Closed in the default model.
Peroxidase | chloride + H+ + H2O2 ⇌ H2O + hypochlorite | extracellular | 1.11.1.7 | LPO | 10753880
Peroxidase | H+ + nitrite + hypochlorite ⇌ H2O + nitryl-chloride | extracellular | 1.11.1.7 | LPO | 9450756
Beta-Glucuronidase | H2O + gamma-CEHC-glucuronide ⇌ H+ + glucuronate + gamma-carboxyethyl-hydroxychroman | extracellular | 3.2.1.31 | KL | 10191290
Beta-Glucuronidase | H2O + alpha-CEHC-glucuronide → H+ + glucuronate + 3-carboxy-alpha-chromanol | extracellular | 3.2.1.31 | KL | 10191290, 10690708, 11087858, 11818531 Closed in the default model.
P-Cresol Sulfate Formation from P-Cresol | PAPS + P-Cresol → PAP + P-Cresol Sulfate | cytosol | - | SULT1A1 | 19667173, 22306194
Oxaloacetate Decarboxylase | H+ + OAA → CO2 + pyruvate | cytosol | - | - | - Closed in the default model.
Transport of De-Fuc Form of Pa6, Lysosomal | de-Fuc form of PA6 (wo peptide linkage) [cytosol] → de-Fuc form of PA6 (wo peptide linkage) [lysosome] | several | - | - | - Closed in the default model.
2-Deoxyuridine 5-Diphosphate:Oxidized-Thioredoxin 2-Oxidoreductase | dADP + H2O + oxidized thioredoxin → ADP + thioredoxin | mitochondria | 1.17.4.1 | (RRM2B and TXN2 and RRM1 and RRM2) or (RRM2B and TXN and RRM1 and RRM2) | 5553404, 5671058
NADPH:Oxidized-Thioredoxin Oxidoreductase | NADP+ + thioredoxin → H+ + NADPH + oxidized thioredoxin | mitochondria | 1.8.1.9 | TXNRD2 or TXNRD1 | 5553404, 5671058
2-Deoxyuridine 5-Diphosphate:Oxidized-Thioredoxin 2-Oxidoreductase | dGDP + H2O + oxidized thioredoxin → GDP + thioredoxin | mitochondria | 1.17.4.1 | (RRM2B and TXN2 and RRM1 and RRM2) or (RRM2B and TXN and RRM1 and RRM2) | 5553404, 5671058